Tyrosine, Tryptophan, and Phenylalanine Metabolism in an organism or community that the file does not name
Subsystem of ModelinRefCondition_hisp_c (bgoli/cbmpy-dev), a genome-scale metabolic model of an organism or community that the file does not name. It holds 19 reactions.
The model file names no subsystems; reactions are grouped by the subsystem or pathway that their identifiers have in BiGG, VMH, KEGG or MetaCyc, so a group may be only a fragment of its pathway.

1. tyrosine transaminase (TYRTA), EC 2.6.1.1, 2.6.1.5, 2.6.1.57
   2-Oxoglutarate + L-Tyrosine ⇌ 3-(4-Hydroxyphenyl)pyruvate + L-Glutamate  (cytosol)

2. phenylalanine transaminase (PHETA1), EC 2.6.1.1, 2.6.1.5, 2.6.1.57
   2-Oxoglutarate + L-Phenylalanine ⇌ L-Glutamate + Phenylpyruvate  (cytosol)

3. shikimate kinase (SHKK), EC 2.7.1.71
   ATP + Shikimate → ADP + H+ + Shikimate 5-phosphate  (cytosol)

4. chorismate synthase (CHORS), EC 4.2.3.5
   5-O-(1-Carboxyvinyl)-3-phosphoshikimate → Phosphate + chorismate  (cytosol)

5. anthranilate synthase (ANS), EC 4.1.3.27
   L-Glutamine + chorismate → H+ + L-Glutamate + Pyruvate + Anthranilate  (cytosol)

6. anthranilate phosphoribosyltransferase (ANPRT), EC 2.4.2.18
   5-Phospho-alpha-D-ribose 1-diphosphate + Anthranilate → Diphosphate + N-(5-Phospho-D-ribosyl)anthranilate  (cytosol)

7. phosphoribosylanthranilate isomerase (irreversible) (PRAIi), EC 5.3.1.24
   N-(5-Phospho-D-ribosyl)anthranilate → 1-(2-Carboxyphenylamino)-1-deoxy-D-ribulose 5-phosphate  (cytosol)

8. indole-3-glycerol-phosphate synthase (IGPS), EC 4.1.1.48
   H+ + 1-(2-Carboxyphenylamino)-1-deoxy-D-ribulose 5-phosphate → CO2 + H2O + C'-(3-Indolyl)-glycerol 3-phosphate  (cytosol)

9. Tryptophan synthase (indoleglycerol phosphate) (TRPS3), EC 4.1.2.8, 4.2.1.20
   C'-(3-Indolyl)-glycerol 3-phosphate → Glyceraldehyde 3-phosphate + Indole  (cytosol)

10. Tryptophan synthase (indole) (TRPS2), EC 4.2.1.122, 4.2.1.20
   Indole + L-Serine ⇌ L-Tryptophan + H2O  (cytosol)

11. tryptophan synthase (indoleglycerol phosphate) (TRPS1), EC 4.2.1.20
   L-Serine + C'-(3-Indolyl)-glycerol 3-phosphate → H2O + Glyceraldehyde 3-phosphate + L-Tryptophan  (cytosol)

12. chorismate mutase (CHORM), EC 5.4.99.5
   chorismate → Prephenate  (cytosol)

13. prephenate dehydratase (PPNDH), EC 4.2.1.51, 4.2.1.91
   H+ + Prephenate → CO2 + H2O + Phenylpyruvate  (cytosol)

14. prephenate dehydrogenase (PPND), EC 1.3.1.12
   NAD+ + Prephenate → NADH + 3-(4-Hydroxyphenyl)pyruvate + CO2  (cytosol)

15. amidase (AMID3), EC 3.5.1.4
   H2O + Indole-3-acetamide → Ammonium + Indole-3-acetate  (cytosol)

16. amidase (AMID2), EC 3.5.1.11, 3.5.1.4
   H2O + 2-Phenylacetamide → Ammonium + Phenylacetic acid  (cytosol)

17. 3-deoxy-D-arabino-heptulosonate 7-phosphate synthetase (DDPA), EC 2.5.1.54
   H2O + D-Erythrose 4-phosphate + Phosphoenolpyruvate → Phosphate + 2-Dehydro-3-deoxy-D-arabino-heptonate 7-phosphate  (cytosol)

18. 3-dehydroquinate synthase (DHQS), EC 4.2.3.4
   2-Dehydro-3-deoxy-D-arabino-heptonate 7-phosphate → Phosphate + 3-Dehydroquinate  (cytosol)

19. 3-dehydroquinate dehydratase, irreversible (DHQTi), EC 4.2.1.10
   3-Dehydroquinate → H2O + 3-Dehydroshikimate  (cytosol)